AGORA2 Salmonella enterica subsp enterica serovar Agona str 26 F 98: Sphingolipid metabolism
Organism: Salmonella enterica subsp enterica serovar Agona str 26 F 98
10 reactions and 7 genes.

1. N-Acetyl-D-galactosaminyl-(N-acetylneuraminyl)-D-galactosyl-D-glucosylceramide Hydrolase (AGAGGCERH)
   N-Acetyl-D-galactosaminyl-1,4-beta-N-acetylneuraminyl-2,3-alpha-D- galactosyl-1,4-beta-D-glucosylceramide + H2O <-> N-acetylneuraminate + GA2  (cytosol)
   Genes: SA26_RS21825 or WP_000871527.1

2. (N-Acetylneuraminyl)-D-galactosyl-D-glucosylceramide hydrolase (DGALGCH)
   beta-D-Galactosyl-1,4-beta-D-glucosylceramide + N-acetylneuraminate <-> alpha-N-acetylneuraminosyl-(2->3)-beta-D-galactosyl-(1->4)-beta-D-glucosylceramide(1-) + H2O  (cytosol)
   Genes: SA26_RS21825 or WP_000871527.1

3. Phosphatidate Phosphatase (HMR_0767), EC 3.1.3.4
   ceramide 1-phosphate(2-) + H2O -> N-acylsphingosine + phosphate  (cytosol)
   Genes: WP_000830109.1

4. Sphingomyelin Synthase (Homo Sapiens) (SMS)
   N-acylsphingosine + Phosphatidylcholine -> diglyceride + sphingomyelin betaine  (cytosol)
   Genes: WP_000458893.1

5. Sphingomyelin Phosphodiesterase (HMR_0795), EC 3.1.4.12
   H2O + sphingomyelin betaine -> choline phosphate(1-) + N-acylsphingosine + H+  (cytosol)
   Genes: SA26_RS15615 or WP_000589380.1

6. S-Adenosyl-L-Methionine:Phosphodimethylethanolamine N-Methyltransferase (r0789), EC 2.1.1.103
   Phosphodimethylethanolamine + S-Adenosyl-L-methionine <-> S-Adenosyl-L-homocysteine + choline phosphate(1-)  (cytosol)
   Genes: WP_000138962.1

7. S-Adenosyl-L-Methionine:Methylethanolamine Phosphate N-Methyltransferase (r0788), EC 2.1.1.103
   N-methylethanolaminium phosphate(1-) + S-Adenosyl-L-methionine <-> Phosphodimethylethanolamine + S-Adenosyl-L-homocysteine + 2 H+  (cytosol)
   Genes: WP_000138962.1

8. Phosphatidate Phosphatase (HMR_0775), EC 3.1.3.4
   H2O + sphingosine 1-phosphate(1-) -> phosphate + sphingosine(1+)  (cytosol)
   Genes: WP_000830109.1

9. Sialidase, Cytosol (Neu2) (NEU21)
   N-acetylneuraminosyl-D-galactosyl-N-acetyl-D-galactosaminyl-(N-acetylneuraminosyl)-D-galactosyl-D-glucosylceramide dianion + H2O -> N-acetylneuraminate + ganglioside GM1  (cytosol)
   Genes: WP_000871527.1 or SA26_RS21825

10. 3-Sn-Phosphatidate Phosphohydrolase Sphingolipid Metabolism (r0787), EC 3.1.3.4
   H2O + (2S,3R)-2-azaniumyl-3-hydroxyoctadecyl phosphate -> phosphate + sphinganine(1+)  (cytosol)
   Genes: WP_000830109.1

Genes: SA26_RS21825, WP_000871527.1, WP_000830109.1, SA26_RS15615, WP_000589380.1, WP_000458893.1, WP_000138962.1